One subsystem of Lactobacillus rhamnosus strain 979_LRHA (Tjmoutinho/Lactobacillus), a genome-scale metabolic model of Lacticaseibacillus rhamnosus: 9 reactions and 10 genes.
The model file names no subsystems; reactions are grouped by the subsystem or pathway that their identifiers have in BiGG, VMH, KEGG or MetaCyc, so a group may be only a fragment of its pathway.

reaction | equation | compartment | EC | gene rule | PMID
ATP:(R)-mevalonate 5-phosphotransferase | ATP + Mevalonic acid <=> ADP + H+ + 5-phosphomevalonate | cytosol | 2.7.1.36 | 47715__SBML_DOTsSBML_DOT__peg_._1575 | -
ATP:(R)-5-phosphomevalonate phosphotransferase | ATP + H+ + 5-phosphomevalonate <=> ADP + 5-diphosphomevalonate | cytosol | 2.7.4.2 | 47715__SBML_DOTsSBML_DOT__peg_._207 | -
ATP:(R)-5-diphosphomevalonate carboxy-lyase (adding ATP; isopentenyl-diphosphate-forming) | ATP + 5-diphosphomevalonate => ADP + Phosphate + CO2 + Isopentenyldiphosphate | cytosol | 4.1.1.33 | 47715__SBML_DOTsSBML_DOT__peg_._1576 | -
trans,trans-Farnesyl-diphosphate:isopentenyl-diphosphate farnesyltranstransferase | Isopentenyldiphosphate + Farnesyldiphosphate => PPi + H+ + Geranylgeranyl diphosphate | cytosol | 2.5.1.29 | (47715__SBML_DOTsSBML_DOT__peg_._145 or 47715__SBML_DOTsSBML_DOT__peg_._2363) or 47715__SBML_DOTsSBML_DOT__peg_._144 | -
Isopentenyl-diphosphate delta3-delta2-isomerase | Isopentenyldiphosphate <=> DMAPP | cytosol | 5.3.3.2 | 47715__SBML_DOTsSBML_DOT__peg_._1577 | -
Dimethylallyl-diphosphate:isopentenyl-diphosphate | Isopentenyldiphosphate + DMAPP => PPi + H+ + Geranyldiphosphate | cytosol | 2.5.1.1 | 47715__SBML_DOTsSBML_DOT__peg_._1770 | -
Geranyl-diphosphate:isopentenyl-diphosphate geranyltrans-transferase | Isopentenyldiphosphate + Geranyldiphosphate => PPi + H+ + Farnesyldiphosphate | cytosol | 2.5.1.10 | 47715__SBML_DOTsSBML_DOT__peg_._1770 or 47715__SBML_DOTsSBML_DOT__peg_._1770 | -
Undecaprenyl diphosphate synthase | 8 Isopentenyldiphosphate + Farnesyldiphosphate <=> 8 PPi + 8 H+ + Bactoprenyl diphosphate | cytosol | 2.5.1.31 | 47715__SBML_DOTsSBML_DOT__peg_._2283 | -
(R)-Mevalonate:NAD+ oxidoreductase (CoA-acetylating) | 2 NAD + CoA + Mevalonic acid <=> 2 NADH + 2 H+ + HMG-CoA | cytosol | 1.1.1.88 | 47715__SBML_DOTsSBML_DOT__peg_._2328 | -

Genes: 47715__SBML_DOTsSBML_DOT__peg_._145, 47715__SBML_DOTsSBML_DOT__peg_._2363, 47715__SBML_DOTsSBML_DOT__peg_._144, 47715__SBML_DOTsSBML_DOT__peg_._1577, 47715__SBML_DOTsSBML_DOT__peg_._1576, 47715__SBML_DOTsSBML_DOT__peg_._1575, 47715__SBML_DOTsSBML_DOT__peg_._2328, 47715__SBML_DOTsSBML_DOT__peg_._1770, 47715__SBML_DOTsSBML_DOT__peg_._207, 47715__SBML_DOTsSBML_DOT__peg_._2283

Subsystem: Terpenoid backbone biosynthesis